Complex Alcohol Metabolism in Saccharomyces cerevisiae
Subsystem of Lahtvee2016 - Automatically generated model for S. cerevisiae - etoh40_1 (BioModels MODEL1511100003), a genome-scale metabolic model of Saccharomyces cerevisiae. It holds 7 reactions.

reaction | equation | compartment | EC | gene rule | PMID
3-Methyl-2-oxopentanoate decarboxylase | (S)-3-Methyl-2-oxopentanoate <=> 2-methylbutyraldehyde + CO2 | cytosol | - | - | -
aldehyde dehydrogenase (2-methylbutanol, NADP) | NADPH + 2-methylbutyraldehyde => NADP(+) + 2-methyl-1-butanol | cytosol | - | - | -
Isobutyl acetate-hydrolyzing esterase | isobutyl acetate + H2O <=> acetate + isobutyl alcohol | cytosol | - | - | -
Ethyl acetate-hydrolyzing esterase | acetic ester + H2O <=> acetate + ethanol | cytosol | - | - | -
3-Methyl-2-oxopentanoate decarboxylase | (S)-3-Methyl-2-oxopentanoate => 2-methylbutyraldehyde + CO2 | cytosol | - | - | -
Isoamyl acetate-hydrolyzing esterase | isoamyl acetate + H2O => acetate + Isoamyl alcohol | cytosol | - | - | -
Alcohol Acetyltransferase (isoamyl alcohol) | acetyl-CoA + Isoamyl alcohol => CoA + isoamyl acetate | cytosol | - | - | -